One subsystem of AGORA2 Helicobacter pylori BCS100H1, a genome-scale metabolic model of Helicobacter pylori BCS100H1, version 2.01: 11 reactions and 17 genes.
Reactions are grouped by the subsystem they have in other AGORA2 strains.

- Amide + H2O <-> R total + Ammonium in the cytoplasm. Amide hydrolase, encoded by HPBCS100H1_RS00215.
- L-arginine + Glyceraldehyde 3-phosphate <-> H+ + L-N2-(2-Carboxyethyl)arginine + phosphate in the cytoplasm. D-Glyceraldehyde 3-phosphate phosphatase, encoded by HPBCS100H1_RS03735 or WP_000346440.1.
- CO2 + H2O <-> H+ + Bicarbonate in the cytoplasm. Carboxylic Acid Dissociation (EC 4.2.1.1), encoded by WP_001987821.1 or HPBCS100H1_RS07025 or WP_000650163.1.
- Peptidylproline-(Omega=0) <-> Peptidylproline-(Omega=180) in the cytoplasm. Peptidylproline Cis-Trans-Isomerase (EC 5.2.1.8), encoded by WP_025446984.1.
- tRNA-Containing-N7-Methylguanine + S-Adenosyl-L-homocysteine + H+ <-> tRNA-Guanine + S-Adenosyl-L-methionine in the cytoplasm. S-Adenosyl-L-Methionine:tRNA Guanine N7-Methyltransferase; (EC 2.1.1.33), encoded by WP_000278666.1 or WP_000583397.1 or WP_001050901.1.
- N-Substituted-Aminoacyl-tRNA + H2O -> N-Substituted-Amino-Acid + tRNA in the cytoplasm. Aminoacyl-tRNA Aminoacylhydrolase (EC 3.1.1.29), encoded by HPBCS100H1_RS06740.
- 2-Hydroxymethylnaphthalene + NAD+ <-> 2-Naphthaldehyde + H+ + NADH in the cytoplasm. alcohol:NAD+ oxidoreductase, encoded by HPBCS100H1_RS00730.
- 1-Hydroxymethylnaphthalene + NAD+ <-> 1-Naphthaldehyde + H+ + NADH in the cytoplasm. alcohol:NAD+ oxidoreductase, encoded by HPBCS100H1_RS00730.
- Primary alcohol + NAD+ <-> Aldehyde + H+ + NADH in the cytoplasm. primary_alcohol:NAD+ oxidoreductase, encoded by HPBCS100H1_RS00730.
- Hydrogen peroxide + methanol -> formaldehyde + 2 H2O in the cytoplasm. Peroxidase (Multiple Substrates) (EC 1.11.1.21, 1.11.1.6, 1.11.1.7), encoded by HPBCS100H1_RS06635 or WP_000719565.1 or OW489_RS04900 [WP_000247385.1] or HPBCS100H1_RS00525 or OW489_RS05840 [WP_000961631.1].
- Secondary alcohol + NAD+ <-> H+ + Ketone + NADH in the cytoplasm. Secondary_alcohol:NAD+ oxidoreductase, encoded by HPBCS100H1_RS00730.

Subsystem: Miscellaneous